# D-Amino acid metabolism - Arthrobacter sp. ERGS1:01
KEGG pathway are00470
Organism: Arthrobacter sp. ERGS1:01 (Prokaryotes > Bacteria > Actinomycetota > Arthrobacter)
The steps and any description are KEGG's general ones. This genome's genes are matched to them by orthology.
Class: Metabolism > Metabolism of other amino acids

## Reactions
  cis-4-Hydroxy-D-proline => 1-Pyrroline-4-hydroxy-2-carboxylate. cis-4-Hydroxy-D-proline + Acceptor <=> 1-Pyrroline-4-hydroxy-2-carboxylate + Reduced acceptor (R11428, EC 1.5.99.-). Catalysed by D-hydroxyproline dehydrogenase subunit beta: AL755_00510; D-hydroxyproline dehydrogenase subunit alpha: AL755_00520.
  1-Pyrroline-4-hydroxy-2-carboxylate => 2,5-Dioxopentanoate. 1-Pyrroline-4-hydroxy-2-carboxylate + H2O <=> 2,5-Dioxopentanoate + Ammonia (R02280, EC 3.5.4.22). Catalysed by 1-pyrroline-4-hydroxy-2-carboxylate deaminase: AL755_00490.
  D-Arginine => 5-Guanidino-2-oxopentanoate. D-Arginine + Acceptor + H2O <=> 5-Guanidino-2-oxopentanoate + Ammonia + Reduced acceptor (R11018, EC 1.4.99.6). Catalysed by D-arginine dehydrogenase: AL755_06705.
  D-Arginine => D-Ornithine. D-Arginine + H2O <=> D-Ornithine + Urea (R02458, EC 3.5.3.10). Catalysed by guanidinobutyrase / D-arginase: AL755_04920, AL755_17820.
  L-Arginine <=> D-Arginine (R00567, EC 5.1.1.10). Catalysed by amino-acid racemase: AL755_01450; amino-acid racemase: AL755_09265.
  L-Alanine <=> D-Alanine (R00401, EC 5.1.1.1). Catalysed by alanine racemase: AL755_05450, AL755_18460.
  D-Alanine => D-Alanyl-D-alanine. ATP + 2 D-Alanine <=> ADP + Orthophosphate + D-Alanyl-D-alanine (R01150, EC 6.3.2.4). Catalysed by D-alanine-D-alanine ligase: AL755_15065.
  L-Glutamine <=> D-Glutamine (R00579, EC 5.1.1.10). Catalysed by amino-acid racemase: AL755_01450; amino-acid racemase: AL755_09265.
  D-Glutamine => D-Glutamate. D-Glutamine + H2O <=> D-Glutamate + Ammonia (R01579, EC 3.5.1.2). Catalysed by glutaminase: AL755_08390; phosphoribosylformylglycinamidine synthase subunit PurQ / glutaminase: AL755_01520.
  D-Glutamate => UDP-N-acetylmuramoyl-L-alanyl-D-glutamate. ATP + UDP-N-acetylmuramoyl-L-alanine + D-Glutamate <=> ADP + Orthophosphate + UDP-N-acetylmuramoyl-L-alanyl-D-glutamate (R02783, EC 6.3.2.9). Catalysed by UDP-N-acetylmuramoylalanine--D-glutamate ligase: murD (AL755_08250).
  L-Glutamate <=> D-Glutamate (R00260, EC 5.1.1.3). Catalysed by glutamate racemase: AL755_15550.
  L-Serine <=> D-Serine (R00589, EC 5.1.1.10). Catalysed by amino-acid racemase: AL755_01450; amino-acid racemase: AL755_09265.
  L-Ornithine <=> D-Ornithine (R00672, EC 5.1.1.10). Catalysed by amino-acid racemase: AL755_01450; amino-acid racemase: AL755_09265.
  L-Cysteine <=> D-Cysteine (R00903, EC 5.1.1.10). Catalysed by amino-acid racemase: AL755_01450; amino-acid racemase: AL755_09265.
  L-Proline <=> D-Proline (R01255, EC 5.1.1.4). Catalysed by proline racemase: AL755_00475, AL755_00495.
  LL-2,6-Diaminoheptanedioate <=> meso-2,6-Diaminoheptanedioate (R02735, EC 5.1.1.7). Catalysed by diaminopimelate epimerase: AL755_07455.
  meso-2,6-Diaminoheptanedioate => L-Lysine. meso-2,6-Diaminoheptanedioate <=> L-Lysine + CO2 (R00451, EC 4.1.1.20). Catalysed by diaminopimelate decarboxylase: AL755_15770.
  L-Lysine <=> D-Lysine (R00460, EC 5.1.1.10). Catalysed by amino-acid racemase: AL755_01450; amino-acid racemase: AL755_09265.
